B_producta (DriesClose/Validation-PaRMMoSaHN): stearate biosynthesis I (animals and fungi)
Organism: an organism or community that the file does not name
47 reactions and 2 genes.

reaction | equation | compartment | EC | gene rule | PMID
rxn00873_c0: Butanoate:CoA ligase (AMP-forming) | ATP + CoA + Butyrate → PPi + H+ + AMP + Butyryl-CoA | cytosol | 6.2.1.2, 6.2.1.3 | OCPOBL_06055 or OCPOBL_27065 | -
rxn05247_c0: FACOAL140(ISO) | ATP + CoA + fa1 → PPi + AMP + fa1coa | cytosol | 6.2.1.2, 6.2.1.3 | OCPOBL_06055 or OCPOBL_27065 | -
rxn05248_c0: FACOAL150(anteiso) | ATP + CoA + fa4 → PPi + AMP + fa4coa | cytosol | 6.2.1.2, 6.2.1.3 | OCPOBL_06055 or OCPOBL_27065 | -
rxn05249_c0: FACOAL150(ISO) | ATP + CoA + fa3 → PPi + AMP + fa3coa | cytosol | 6.2.1.2, 6.2.1.3 | OCPOBL_06055 or OCPOBL_27065 | -
rxn05250_c0: FACOAL160(ISO) | ATP + CoA + fa6 → PPi + AMP + fa6coa | cytosol | 6.2.1.2, 6.2.1.3 | OCPOBL_06055 or OCPOBL_27065 | -
rxn05251_c0: FACOAL170(anteiso) | ATP + CoA + fa12 → PPi + AMP + fa12coa | cytosol | 6.2.1.2, 6.2.1.3 | OCPOBL_06055 or OCPOBL_27065 | -
rxn05252_c0: FACOAL170(ISO) | ATP + CoA + fa11 → PPi + AMP + fa11coa | cytosol | 6.2.1.2, 6.2.1.3 | OCPOBL_06055 or OCPOBL_27065 | -
rxn08448_c0: fatty-acid-CoA ligase (decanoate transport via vectoral Co-A coupling) | ATP [cytosol] + CoA [cytosol] + H+ [extracellular space] + Decanoate [extracellular space] → PPi [cytosol] + 2 H+ [cytosol] + AMP [cytosol] + Decanoyl-CoA [cytosol] | several | 6.2.1.2, 6.2.1.3 | OCPOBL_06055 or OCPOBL_27065 | -
rxn08439_c0: decanoyl-CoA hydrolase | H2O + Decanoyl-CoA → H+ + CoA + Decanoate | cytosol | 3.1.2.2 | - | -
rxn09453_c0: fatty-acid--CoA ligase (decanoate), peroxisomal | ATP + CoA + Decanoate → PPi + H+ + AMP + Decanoyl-CoA | cytosol | 6.2.1.2, 6.2.1.3 | OCPOBL_06055 or OCPOBL_27065 | -
rxn08449_c0: fatty-acid-CoA ligase (dodecanoate transport via vectoral Co-A coupling) | ATP [cytosol] + CoA [cytosol] + H+ [extracellular space] + ddca [extracellular space] → PPi [cytosol] + 2 H+ [cytosol] + AMP [cytosol] + Lauroyl-CoA [cytosol] | several | 6.2.1.2, 6.2.1.3 | OCPOBL_06055 or OCPOBL_27065 | -
rxn08440_c0: lauroyl-CoA hydrolase | H2O + Lauroyl-CoA → H+ + CoA + ddca | cytosol | 3.1.2.2 | - | -
rxn09452_c0: acyl-coenzyme A ligase | ATP + CoA + ddca → PPi + H+ + AMP + Lauroyl-CoA | cytosol | 6.2.1.2, 6.2.1.3 | OCPOBL_06055 or OCPOBL_27065 | -
rxn08450_c0: fatty-acid-CoA ligase (tetradecanoate transport via vectoral Co-A coupling) | ATP [cytosol] + CoA [cytosol] + H+ [extracellular space] + Myristic acid [extracellular space] → PPi [cytosol] + 2 H+ [cytosol] + AMP [cytosol] + Myristoyl-CoA [cytosol] | several | 6.2.1.2, 6.2.1.3 | OCPOBL_06055 or OCPOBL_27065 | -
rxn08441_c0: myristoyl-CoA hydrolase | H2O + Myristoyl-CoA → H+ + CoA + Myristic acid | cytosol | 3.1.2.2 | - | -
rxn05736_c0: acyl-coenzyme A ligase | ATP + CoA + Myristic acid → PPi + H+ + AMP + Myristoyl-CoA | cytosol | 6.2.1.2, 6.2.1.3 | OCPOBL_06055 or OCPOBL_27065 | -
rxn08451_c0: fatty-acid-CoA ligase (tetradecenoate transport via vectoral Co-A coupling) | ATP [cytosol] + CoA [cytosol] + H+ [extracellular space] + tetradecenoate [extracellular space] → PPi [cytosol] + H+ [cytosol] + AMP [cytosol] + Tetradecenoyl-CoA [cytosol] | several | 6.2.1.2, 6.2.1.3 | OCPOBL_06055 or OCPOBL_27065 | -
rxn08452_c0: fatty-acid-CoA ligase (hexadecanoate transport via vectoral Co-A coupling) | ATP [cytosol] + CoA [cytosol] + H+ [extracellular space] + Palmitate [extracellular space] → PPi [cytosol] + 2 H+ [cytosol] + AMP [cytosol] + Palmitoyl-CoA [cytosol] | several | 6.2.1.2, 6.2.1.3 | OCPOBL_06055 or OCPOBL_27065 | -
rxn00943_c0: Palmitoyl-CoA hydrolase | H2O + Palmitoyl-CoA → H+ + CoA + Palmitate | cytosol | 3.1.2.2 | - | -
rxn00947_c0: Palmitate:CoA ligase (AMP-forming) | ATP + CoA + Palmitate → PPi + H+ + AMP + Palmitoyl-CoA | cytosol | 6.2.1.2, 6.2.1.3 | OCPOBL_06055 or OCPOBL_27065 | -
rxn08453_c0: fatty-acid-CoA ligase (hexadecenoate transport via vectoral Co-A coupling) | ATP [cytosol] + CoA [cytosol] + H+ [extracellular space] + hexadecenoate [extracellular space] → PPi [cytosol] + H+ [cytosol] + AMP [cytosol] + Hexadecenoyl-CoA [cytosol] | several | 6.2.1.2, 6.2.1.3 | OCPOBL_06055 or OCPOBL_27065 | -
rxn08454_c0: fatty-acid-CoA ligase (octadecanoate transport via vectoral Co-A coupling) | ATP [cytosol] + CoA [cytosol] + H+ [extracellular space] + ocdca [extracellular space] → PPi [cytosol] + 2 H+ [cytosol] + AMP [cytosol] + strcoa [cytosol] | several | 6.2.1.2, 6.2.1.3 | OCPOBL_06055 or OCPOBL_27065 | -
rxn08444_c0: Stearoyl-CoA hydrolase | H2O + strcoa → H+ + CoA + ocdca | cytosol | 3.1.2.2 | - | -
rxn09449_c0: acyl-coenzyme A ligase | ATP + CoA + ocdca → PPi + H+ + AMP + strcoa | cytosol | 6.2.1.2, 6.2.1.3 | OCPOBL_06055 or OCPOBL_27065 | -
rxn08455_c0: fatty-acid-CoA ligase (octadecenoate transport via vectoral Co-A coupling) | ATP [cytosol] + CoA [cytosol] + H+ [extracellular space] + octadecenoate [extracellular space] → PPi [cytosol] + H+ [cytosol] + AMP [cytosol] + Octadecenoyl-CoA [cytosol] | several | 6.2.1.2, 6.2.1.3 | OCPOBL_06055 or OCPOBL_27065 | -
rxn08456_c0: fatty-acid-CoA ligase (hexanoate transport via vectoral Co-A coupling) | ATP [cytosol] + CoA [cytosol] + H+ [extracellular space] + Hexanoate [extracellular space] → PPi [cytosol] + 2 H+ [cytosol] + AMP [cytosol] + Hexanoyl-CoA [cytosol] | several | 6.2.1.2, 6.2.1.3 | OCPOBL_06055 or OCPOBL_27065 | -
rxn08457_c0: fatty-acid-CoA ligase (octanoate transport via vectoral Co-A coupling) | ATP [cytosol] + CoA [cytosol] + H+ [extracellular space] + octanoate [extracellular space] → PPi [cytosol] + 2 H+ [cytosol] + AMP [cytosol] + Octanoyl-CoA [cytosol] | several | 6.2.1.2, 6.2.1.3 | OCPOBL_06055 or OCPOBL_27065 | -
rxn09444_c0: octanoyl-CoA ligase | ATP + CoA + octanoate → PPi + H+ + AMP + Octanoyl-CoA | cytosol | 6.2.1.2, 6.2.1.3 | OCPOBL_06055 or OCPOBL_27065 | -
rxn09447_c0: fatty-acid--CoA ligase (octadecynoate) | ATP + CoA + octadecynoate → PPi + AMP + Octadecynoyl-CoA | cytosol | 6.2.1.2, 6.2.1.3 | OCPOBL_06055 or OCPOBL_27065 | -
rxn10019_c0: fatty-acid--CoA ligase (Iso-C16:1) | ATP + CoA + Fatty acid (Iso-C16:1) ⇌ PPi + H+ + AMP + Iso-C16:1 CoA | cytosol | 6.2.1.2, 6.2.1.3 | OCPOBL_06055 or OCPOBL_27065 | -
rxn10020_c0: fatty-acid--CoA ligase (anteiso-C17:1) | ATP + CoA + Fatty acid (Anteiso-C17:1) ⇌ PPi + H+ + AMP + Anteiso-C17:1 CoA | cytosol | 6.2.1.2, 6.2.1.3 | OCPOBL_06055 or OCPOBL_27065 | -
rxn10021_c0: fatty-acid--CoA ligase (Iso-C17:1) | ATP + CoA + Fatty acid (Iso-C17:1) ⇌ PPi + H+ + AMP + Iso-C17:1 CoA | cytosol | 6.2.1.2, 6.2.1.3 | OCPOBL_06055 or OCPOBL_27065 | -
rxn10404_c0: fatty-acid--CoA ligase (Iso-C14:0) | ATP + CoA + fa1 → PPi + AMP + Iso-C14:0 CoA | cytosol | 6.2.1.2, 6.2.1.3 | OCPOBL_06055 or OCPOBL_27065 | -
rxn10405_c0: fatty-acid--CoA ligase (anteiso-C15:0) | ATP + CoA + fa4 → PPi + AMP + Anteiso-C15:0 CoA | cytosol | 6.2.1.2, 6.2.1.3 | OCPOBL_06055 or OCPOBL_27065 | -
rxn10406_c0: fatty-acid--CoA ligase (Iso-C15:0) | ATP + CoA + fa3 → PPi + AMP + Iso-C15:0 CoA | cytosol | 6.2.1.2, 6.2.1.3 | OCPOBL_06055 or OCPOBL_27065 | -
rxn10407_c0: fatty-acid--CoA ligase (Iso-C16:0) | ATP + CoA + fa6 → PPi + AMP + Iso-C16:0 CoA | cytosol | 6.2.1.2, 6.2.1.3 | OCPOBL_06055 or OCPOBL_27065 | -
rxn10409_c0: fatty-acid--CoA ligase (Iso-C17:0) | ATP + CoA + fa11 → PPi + AMP + Iso-C17:0 CoA | cytosol | 6.2.1.2, 6.2.1.3 | OCPOBL_06055 or OCPOBL_27065 | -
rxn11710_c0: Icosanoyl-CoA hydrolase | H2O + Icosanoyl-CoA → 2 H+ + CoA + Arachidic acid | cytosol | 3.1.2.2 | - | -
rxn11711_c0: Oleoyl-CoA hydrolase | H2O + Oleoyl-CoA → H+ + CoA + Oleate | cytosol | 3.1.2.2 | - | -
rxn12282_c0: acyl coa transferase (c18:1(c9)) | ATP + CoA + Oleate → PPi + H+ + AMP + cis-octadec-9-enoyl-coa | cytosol | 6.2.1.2, 6.2.1.3 | OCPOBL_06055 or OCPOBL_27065 | -
rxn11712_c0: Linoleoyl-CoA hydrolase | H2O + Linoleoyl-CoA → 2 H+ + CoA + Linoleate | cytosol | 3.1.2.2 | - | -
rxn11713_c0: rxn11713 | H2O + alpha-Linolenoyl-CoA → 2 H+ + CoA + Linolenate | cytosol | 3.1.2.2 | - | -
rxn11714_c0: rxn11714 | H2O + (5Z,8Z,11Z,14Z,17Z)-Icosapentaenoyl-CoA → 2 H+ + CoA + Eicosapentaenoic acid | cytosol | 3.1.2.2 | - | -
rxn11715_c0: rxn11715 | H2O + (4Z,7Z,10Z,13Z,16Z,19Z)-Docosahexaenoyl-CoA → 2 H+ + CoA + Docosahexaenoic acid | cytosol | 3.1.2.2 | - | -
rxn11716_c0: rxn11716 | H2O + gamma-Linolenoyl-CoA → 2 H+ + CoA + Gamolenic acid | cytosol | 3.1.2.2 | - | -
rxn11717_c0: rxn11717 | H2O + 8,11,14-Icosatrienoyl-CoA → 2 H+ + CoA + 8,11,14-Icosatrienoate | cytosol | 3.1.2.2 | - | -
rxn11718_c0: rxn11718 | H2O + Arachidonyl-CoA → 2 H+ + CoA + Arachidonate | cytosol | 3.1.2.2 | - | -